P1_A9 (Mvgnu/glyclact): Glycolysis / Gluconeogenesis
Organism: an organism or community that the file does not name
24 reactions and 38 genes.
The model file names no subsystems; reactions are grouped by the subsystem or pathway that their identifiers have in BiGG, VMH, KEGG or MetaCyc, so a group may be only a fragment of its pathway.

reaction | equation | compartment | EC | gene rule | PMID
Enolase | D-Glycerate 2-phosphate <=> H2O + Phosphoenolpyruvate | cytosol | 4.2.1.11 | OCCDPDAO_02044 | -
Pyruvate kinase | ADP + H+ + Phosphoenolpyruvate => ATP + Pyruvate | cytosol | 2.7.1.40 | OCCDPDAO_02555 or OCCDPDAO_03353 | -
L-lactate dehydrogenase | L-Lactate + NAD+ <=> H+ + NADH + Pyruvate | cytosol | 1.1.1.27 | OCCDPDAO_04245 or OCCDPDAO_04583 | -
Pyruvate dehydrogenase | CoA + NAD+ + Pyruvate => Acetyl-CoA + CO2 + NADH | cytosol | 1.2.1.51, 1.2.4.1, 1.8.1.4, 2.3.1.12 | OCCDPDAO_00735 or OCCDPDAO_01832 or (OCCDPDAO_00734 and OCCDPDAO_00735 and OCCDPDAO_00736 and OCCDPDAO_00737) | -
Phosphoenolpyruvate synthase | ATP + H2O + Pyruvate => AMP + 2 H+ + Phosphoenolpyruvate + Phosphate | cytosol | 2.7.9.2 | OCCDPDAO_02727 | -
Glucose-1-phosphatase | D-Glucose 1-phosphate + H2O => D-Glucose + Phosphate | cytosol | 3.1.3.10 | OCCDPDAO_03894 | -
GalMr_2 | Alpha D-glucose <=> D-Glucose | cytosol | - | OCCDPDAO_00286 | -
Hexokinase (D-glucose:ATP) | ATP + D-Glucose => ADP + D-Glucose 6-phosphate + H+ | cytosol | 2.7.1.1, 2.7.1.2 | OCCDPDAO_00101 or OCCDPDAO_01036 or OCCDPDAO_02572 or OCCDPDAO_04873 | -
Glucose-6-phosphate phosphatase | D-Glucose 6-phosphate + H2O => D-Glucose + Phosphate | cytosol | 3.1.3.58, 3.1.3.9 | OCCDPDAO_00739 or OCCDPDAO_00822 | -
Glucose-6-phosphate isomerase | D-Glucose 6-phosphate <=> D-Fructose 6-phosphate | cytosol | 5.3.1.9 | OCCDPDAO_04357 | -
Glucose 6 phosphate isomerase | Beta D glucose 6 phosphate <=> D-Fructose 6-phosphate | cytosol | 5.3.1.9 | - | -
Phosphofructokinase | ATP + D-Fructose 6-phosphate => ADP + D-Fructose 1,6-bisphosphate + H+ | cytosol | 2.7.1.11 | OCCDPDAO_03354 | -
Fructose-bisphosphate aldolase | D-Fructose 1,6-bisphosphate <=> Dihydroxyacetone phosphate + Glyceraldehyde 3-phosphate | cytosol | 4.1.2.13 | OCCDPDAO_05685 | -
Triose-phosphate isomerase | Dihydroxyacetone phosphate <=> Glyceraldehyde 3-phosphate | cytosol | 5.3.1.1 | OCCDPDAO_02042 | -
Glyceraldehyde-3-phosphate dehydrogenase | Glyceraldehyde 3-phosphate + NAD+ + Phosphate <=> 3-Phospho-D-glyceroyl phosphate + H+ + NADH | cytosol | 1.2.1.12, 1.2.1.59 | OCCDPDAO_02040 | -
Glyceraldehyde-3-phosphate dehydrogenase (NAD(P)+) (phosphorylating) | 3-Phospho-D-glyceroyl phosphate + H+ + NADPH => Glyceraldehyde 3-phosphate + NADP+ + Phosphate | cytosol | 1.2.1.13, 1.2.1.59 | OCCDPDAO_02287 or OCCDPDAO_03337 | -
GD3P2 | Glyceraldehyde 3-phosphate + H2O + NADP+ => 3-Phospho-D-glycerate + 2 H+ + NADPH | cytosol | - | OCCDPDAO_04204 | -
Phosphoglycerate kinase | 3-Phospho-D-glycerate + ATP <=> 3-Phospho-D-glyceroyl phosphate + ADP | cytosol | 2.7.2.3 | OCCDPDAO_02041 | -
Phosphoglycerate mutase | D-Glycerate 2-phosphate <=> 3-Phospho-D-glycerate | cytosol | 5.4.2.1, 5.4.2.11, 5.4.2.12 | OCCDPDAO_00695 or OCCDPDAO_01259 or OCCDPDAO_01794 or OCCDPDAO_02043 or OCCDPDAO_03091 or OCCDPDAO_03122 | -
Fructose-bisphosphatase | D-Fructose 1,6-bisphosphate + H2O => D-Fructose 6-phosphate + Phosphate | cytosol | 3.1.3.11 | OCCDPDAO_03894 or OCCDPDAO_05687 | -
Glucose-6-phosphateisomerase,glycosome | Alpha-D-glucose 6 phosphate <=> D-Fructose 6-phosphate | cytosol | - | - | -
Glycine-cleavage complex | Dihydrolipolprotein H2S2X + NAD+ => H+ + Lipoylprotein S2X + NADH | cytosol | 1.8.1.4 | OCCDPDAO_00996 or OCCDPDAO_01832 | -
Glucose-1-phosphate adenylyltransferase | ATP + D-Glucose 1-phosphate + H+ => ADPglucose + Diphosphate | cytosol | 2.7.7.27 | OCCDPDAO_04578 or OCCDPDAO_04579 | -
Glucokinase/hexokinase (glc-A) | ATP + Alpha D-glucose => ADP + Alpha-D-glucose 6 phosphate + H+ | cytosol | - | OCCDPDAO_04873 | -